SRR9222296.asm1 (Gibbons-Lab/2021_microbiome_course_data): PEP-dependent transporter
Organism: an organism or community that the file does not name
4 reactions and 7 genes.
The model file names no subsystems; reactions are grouped by the subsystem or pathway that their identifiers have in BiGG, VMH, KEGG or MetaCyc, so a group may be only a fragment of its pathway.

reaction | equation | compartment | EC | gene rule | PMID
CELLBpts_2 | Cellobiose [extracellular space] + 2 H+ [cytosol] + Phosphoenolpyruvate [cytosol] => Cellobiose 6 phosphate C12H21O14P [cytosol] + Pyruvate [cytosol] | several | - | k79_92_2 | -
GLCADpts | Alpha D-glucose [extracellular space] + Phosphoenolpyruvate [cytosol] => Alpha-D-glucose 6 phosphate [cytosol] + Pyruvate [cytosol] | several | - | (k79_93_73 and k79_96_75) or (k79_96_75 and k79_96_76) | -
D-sorbitol transport via PEP:Pyr PTS | Phosphoenolpyruvate [cytosol] + D-Sorbitol [extracellular space] => Pyruvate [cytosol] + D-Sorbitol 6-phosphate [cytosol] | several | - | k79_96_73 and k79_96_74 | -
TGTpts | Phosphoenolpyruvate [cytosol] + Tagatose [extracellular space] => Pyruvate [cytosol] + D-Tagatose 6-phosphate [cytosol] | several | - | k79_123_30 | -